Reactions with no subsystem in an organism or community that the file does not name
Subsystem of 125 (SBRG/bigg_models), a genome-scale metabolic model of an organism or community that the file does not name. It holds 11 reactions and 9 genes.

1. Ec_biomass_iJO1366_WT_53p95M
   0.000223 S-Adenosyl-L-methionine [cytosol] + 0.009618 phosphatidylethanolamine (dihexadec-9enoyl, n-C16:1) [cytosol] + 0.001345 two linked disacharide tripeptide murein units (uncrosslinked, middle of chain) [periplasm] + 0.000279 Acetyl-CoA [cytosol] + 0.000223 Thiamine diphosphate [cytosol] + 0.088988 L-Cysteine [cytosol] + 0.209121 GTP [cytosol] + 0.024805 dATP [cytosol] + 0.246506 L-Threonine [cytosol] + 0.000674 Cu2+ [cytosol] + 0.002944 cardiolipin (tetrahexadecanoyl, n-C16:0) [periplasm] + 0.000335 Nicotinamide adenine dinucleotide phosphate - reduced [cytosol] + 0.133993 L-Tyrosine [cytosol] + 0.025612 dCTP [cytosol] + 0.000223 Menaquinol 8 [cytosol] + 0.004126 Sulfate [cytosol] + 3e-06 lipoate (protein bound) [cytosol] + 2e-06 Biotin [cytosol] + 0.000223 5-Methyltetrahydrofolate [cytosol] + 0.000223 Siroheme [cytosol] + 0.004957 phosphatidylethanolamine (dioctadec-11-enoyl, n-C18:1) [cytosol] + 7e-06 Molybdate [cytosol] + 0.000223 Flavin adenine dinucleotide oxidized [cytosol] + 2.5e-05 [2Fe-2S] iron-sulfur cluster [cytosol] + 0.012366 phosphatidylethanolamine (dihexadecanoyl, n-C16:0) [cytosol] + 0.18569 potassium [cytosol] + 0.03327 Putrescine [cytosol] + 0.000223 2-Demethylmenaquinol 8 [cytosol] + 0.004439 Phosphatidylglycerol (dihexadec-9-enoyl, n-C16:1) [cytosol] + 0.255712 L-Glutamate [cytosol] + 0.008151 core oligosaccharide lipid A [extracellular] + 0.000168 Coenzyme A [cytosol] + 0.025612 dGTP [cytosol] + 0.005707 Phosphatidylglycerol (dihexadecanoyl, n-C16:0) [cytosol] + 0.000223 5,6,7,8-Tetrahydrofolate [cytosol] + 0.024805 dTTP [cytosol] + 0.006388 Fe2+ [cytosol] + 0.004952 Calcium [cytosol] + 0.000248 [4Fe-4S] iron-sulfur cluster [cytosol] + 0.004952 Chloride [cytosol] + 0.000223 Enterochelin [cytosol] + 0.006744 Spermidine [cytosol] + 0.000223 Pyridoxal 5'-phosphate [cytosol] + 0.000223 Adenosylcobalamin [cytosol] + 0.005448 two disacharide linked murein units, tetrapeptide corsslinked tetrapeptide (A2pm->D-ala) (middle of chain) [periplasm] + 0.000307 nickel [cytosol] + 0.00118 cardiolipin (tetraoctadec-11-enoyl, n-C18:1) [periplasm] + 0.001787 Nicotinamide adenine dinucleotide [cytosol] + 0.000223 Protoheme [cytosol] + 5.5e-05 Undecaprenyl diphosphate [cytosol] + 4.5e-05 Nicotinamide adenine dinucleotide - reduced [cytosol] + 0.411184 L-Valine [cytosol] + 7e-06 molybdopterin cytosine dinucleotide [cytosol] + 0.000116 bis-molybdopterin guanine dinucleotide [cytosol] + 0.007428 Fe3+ [cytosol] + 0.000324 Zinc [cytosol] + 0.255712 L-Glutamine [cytosol] + 0.000223 chorismate [cytosol] + 0.012747 phosphatidylethanolamine (dioctadec-11-enoyl, n-C18:1) [periplasm] + 0.28742 L-Arginine [cytosol] + 7e-06 molybdopterin guanine dinucleotide [cytosol] + 9.8e-05 Succinyl-CoA [cytosol] + 0.234232 L-Aspartate [cytosol] + 0.000223 Ubiquinol-8 [cytosol] + 0.154187 Glycogen [cytosol] + 0.003805 Phosphatidylglycerol (dihexadec-9-enoyl, n-C16:1) [periplasm] + 48.7529 H2O [cytosol] + 0.000605 two disacharide linked murein units, tripeptide crosslinked tetrapeptide (A2pm->D-ala) (middle of chain) [periplasm] + 0.004892 Phosphatidylglycerol (dihexadecanoyl, n-C16:0) [periplasm] + 0.595297 Glycine [cytosol] + 0.00229 cardiolipin (tetrahexadec-9-enoyl, n-C16:1) [periplasm] + 0.012379 Ammonium [cytosol] + 2.4e-05 Co2+ [cytosol] + 0.008253 magnesium [cytosol] + 0.002288 Phosphatidylglycerol (dioctadec-11-enoyl, n-C18:1) [cytosol] + 0.000223 Reduced glutathione [cytosol] + 0.214798 L-Proline [cytosol] + 0.055234 L-Tryptophan [cytosol] + 0.209684 L-Serine [cytosol] + 0.000223 Riboflavin [cytosol] + 0.129799 CTP [cytosol] + 0.001961 Phosphatidylglycerol (dioctadec-11-enoyl, n-C18:1) [periplasm] + 0.437778 L-Leucine [cytosol] + 3.1e-05 Malonyl-CoA [cytosol] + 0.149336 L-Methionine [cytosol] + 0.333448 L-Lysine [cytosol] + 0.499149 L-Alanine [cytosol] + 0.000658 Mn2+ [cytosol] + 0.000673 three disacharide linked murein units (tetrapeptide crosslinked tetrapeptide (A2pm->D-ala) & tetrapeptide corsslinked tetrapeptide (A2pm->D-ala)) (middle of chain) [periplasm] + 0.000112 Nicotinamide adenine dinucleotide phosphate [cytosol] + 0.282306 L-Isoleucine [cytosol] + 0.180021 L-Phenylalanine [cytosol] + 54.12 ATP [cytosol] + 0.024732 phosphatidylethanolamine (dihexadec-9enoyl, n-C16:1) [periplasm] + 0.000223 Heme O [cytosol] + 0.092056 L-Histidine [cytosol] + 0.000223 10-Formyltetrahydrofolate [cytosol] + 0.000223 5,10-Methylenetetrahydrofolate [cytosol] + 0.234232 L-Asparagine [cytosol] + 0.031798 phosphatidylethanolamine (dihexadecanoyl, n-C16:0) [periplasm] + 0.005381 two linked disacharide tetrapeptide murein units (uncrosslinked, middle of chain) [periplasm] + 0.140101 UTP [cytosol] -> 53.95 H+ [cytosol] + 53.95 ADP [cytosol] + 53.9459 Phosphate [cytosol] + 0.749831 Diphosphate [cytosol]

2. Ec_biomass_iJO1366_core_53p95M
   0.000223 S-Adenosyl-L-methionine [cytosol] + 0.054154 phosphatidylethanolamine (dihexadec-9enoyl, n-C16:1) [cytosol] + 0.000223 Thiamine diphosphate [cytosol] + 0.09158 L-Cysteine [cytosol] + 0.026166 dATP [cytosol] + 0.253687 L-Threonine [cytosol] + 0.000709 Cu2+ [cytosol] + 2.5e-05 Co2+ [cytosol] + 0.137896 L-Tyrosine [cytosol] + 0.027017 dCTP [cytosol] + 0.000223 2-Octaprenyl-6-hydroxyphenol [cytosol] + 0.004338 Sulfate [cytosol] + 2e-06 Biotin [cytosol] + 0.000223 Siroheme [cytosol] + 0.019456 KDO(2)-lipid IV(A) [extracellular] + 7e-06 Molybdate [cytosol] + 0.000576 Coenzyme A [cytosol] + 2.6e-05 [2Fe-2S] iron-sulfur cluster [cytosol] + 0.195193 potassium [cytosol] + 0.013894 two disacharide linked murein units, pentapeptide crosslinked tetrapeptide (A2pm->D-ala) (middle of chain) [periplasm] + 0.26316 L-Glutamate [cytosol] + 0.027017 dGTP [cytosol] + 0.215096 GTP [cytosol] + 0.006715 Fe2+ [cytosol] + 0.005205 Calcium [cytosol] + 0.00026 [4Fe-4S] iron-sulfur cluster [cytosol] + 0.000223 10-Formyltetrahydrofolate [cytosol] + 0.000223 5,6,7,8-Tetrahydrofolate [cytosol] + 0.000323 nickel [cytosol] + 0.001831 Nicotinamide adenine dinucleotide [cytosol] + 0.185265 L-Phenylalanine [cytosol] + 0.000223 Protoheme [cytosol] + 5.5e-05 Undecaprenyl diphosphate [cytosol] + 0.026166 dTTP [cytosol] + 0.423162 L-Valine [cytosol] + 0.000122 bis-molybdopterin guanine dinucleotide [cytosol] + 0.007808 Fe3+ [cytosol] + 0.000341 Zinc [cytosol] + 0.26316 L-Glutamine [cytosol] + 0.02106 phosphatidylethanolamine (dihexadec-9enoyl, n-C16:1) [periplasm] + 0.153686 L-Methionine [cytosol] + 0.295792 L-Arginine [cytosol] + 0.241055 L-Aspartate [cytosol] + 0.017868 phosphatidylethanolamine (dihexadecanoyl, n-C16:0) [cytosol] + 0.013013 Ammonium [cytosol] + 0.008675 magnesium [cytosol] + 48.6015 H2O [cytosol] + 0.221055 L-Proline [cytosol] + 0.056843 L-Tryptophan [cytosol] + 0.215792 L-Serine [cytosol] + 0.000223 Riboflavin [cytosol] + 0.133508 CTP [cytosol] + 0.450531 L-Leucine [cytosol] + 0.343161 L-Lysine [cytosol] + 0.513689 L-Alanine [cytosol] + 0.000691 Mn2+ [cytosol] + 0.000223 Flavin adenine dinucleotide oxidized [cytosol] + 0.000447 Nicotinamide adenine dinucleotide phosphate [cytosol] + 0.290529 L-Isoleucine [cytosol] + 0.000223 Pyridoxal 5'-phosphate [cytosol] + 54.1248 ATP [cytosol] + 0.045946 phosphatidylethanolamine (dihexadecanoyl, n-C16:0) [periplasm] + 0.612638 Glycine [cytosol] + 0.094738 L-Histidine [cytosol] + 0.000223 5,10-Methylenetetrahydrofolate [cytosol] + 0.241055 L-Asparagine [cytosol] + 0.005205 Chloride [cytosol] + 0.144104 UTP [cytosol] -> 53.95 H+ [cytosol] + 53.95 ADP [cytosol] + 53.9457 Phosphate [cytosol] + 0.773903 Diphosphate [cytosol]

3. LPS heptose kinase II (LPS core synthesis) (HEPK2)
   heptosyl-phospho-heptosyl-heptosyl-kdo2-lipidA + ATP -> ADP + H+ + phospho-heptosyl-phospho-heptosyl-heptosyl-kdo2-lipidA  (cytosol)
   Genes: ECB_03482

4. Glucosyltransferase II (LPS core synthesis) (GLCTR2)
   UDPglucose + galactosyl-glucosyl-inner core oligosaccharide lipid A -> UDP + H+ + glucosyl-galactosyl-glucosyl-inner core oligosaccharide lipid A  (cytosol)
   Genes: ECB_03486

5. Glucosyltransferase III (LPS core synthesis) (GLCTR3)
   glucosyl-galactosyl-glucosyl-inner core oligosaccharide lipid A + UDPglucose -> UDP + H+ + glucosyl-glucosyl-galactosyl-glucosyl-inner core oligosaccharide lipid A  (cytosol)
   Genes: ECB_03481

6. 2,3-dehydroadipyl-CoA hydratase (DHACOAH), EC 4.2.1.17
   H2O + 2,3-dehydroadipyl-CoA -> (3S)-3-Hydroxyadipyl-CoA  (cytosol)
   Genes: ECB_03737 or ECB_02265

7. URFGTT, EC 2.1.1.163, 2.1.1.201
   S-Adenosyl-L-methionine + 2-Octaprenyl-6-methoxy-1,4-benzoquinone -> H+ + S-Adenosyl-L-homocysteine + 2-Octaprenyl-3-methyl-6-methoxy-1,4-benzoquinone  (cytosol)
   Genes: ECB_03726

8. 3-hydroxyisobutyryl-CoA hydrolase (3HBCOAHL), EC 3.1.2.4
   H2O + (S)-3-Hydroxyisobutyryl-CoA -> Coenzyme A + H+ + 3-Hydroxy-2-methylpropanoate  (cytosol)
   Genes: ECB_04074

9. (S)-Malate:(acceptor) oxidoreductase (DMALRED), EC 1.1.5.4
   Flavin adenine dinucleotide oxidized + L-Malate -> Oxaloacetate + Flavin adenine dinucleotide reduced  (cytosol)
   Genes: ECB_02137

10. S-adenosylmethione:2-demethylmenaquinone methyltransferase (AMMQT8_2)
   S-Adenosyl-L-methionine + 2-Demethylmenaquinone 8 -> H+ + Menaquinone 8 + S-Adenosyl-L-homocysteine  (cytosol)
   Genes: ECB_03726

11. Phenylpyruvate:oxygen oxidoreductase (hydroxylating,decarboxylating) (PPOR), EC 1.13.11.27
   Phenylpyruvate + O2 -> CO2 + 2-Hydroxyphenylacetate  (cytosol)
   Genes: ECB_04075

Genes: ECB_03482, ECB_03486, ECB_03737, ECB_02265, ECB_03481, ECB_03726, ECB_04074, ECB_02137, ECB_04075